One subsystem of Path2Models BMID000000142048, a genome-scale metabolic model of Haemophilus influenzae (strain PittEE): 18 reactions and 29 genes.
The model assigns no subsystems; reactions are grouped by the KEGG pathway of their KEGG reaction, so a group may be only a fragment of its pathway. Arrows are two-way because the pipeline did not curate directions.

reaction | equation | compartment | EC | gene rule | PMID
D-fructose-1,6-bisphosphate D-glyceraldehyde-3-phosphate-lyase (glycerone-phosphate-forming) | D-fructofuranose 1,6-bisphosphate(4-) <=> D-glyceraldehyde 3-phosphate + glycerone phosphate | intracellular | 4.1.2.13 | CGSHiEE_00370 or MetaCyc_GJDD_1517_MONOMER or MetaCyc_GJDD_69_MONOMER | -
D-glyceraldehyde-3-phosphate aldose-ketose-isomerase | glycerone phosphate <=> D-glyceraldehyde 3-phosphate | intracellular | 5.3.1.1 | CGSHiEE_08705 or MetaCyc_GJDD_1615_MONOMER or MetaCyc_GJDD_1616_MONOMER | -
D-Fructose 1-phosphate D-glyceraldehyde-3-phosphate-lyase | D-glyceraldehyde + glycerone phosphate <=> D-fructofuranose 1-phosphate(2-) | intracellular | 4.1.2.13 | CGSHiEE_00370 or MetaCyc_GJDD_1517_MONOMER or MetaCyc_GJDD_69_MONOMER | -
Protein-N(pai)-phosphohistidine:sugar N(pai)-phosphotransferase | 2 H(+) + Protein histidine + D-fructofuranose 1-phosphate(2-) <=> beta-D-fructofuranose + Protein N(pi)-phospho-L-histidine | intracellular | 2.7.1.69 | CGSHiEE_00750 or CGSHiEE_00760 | -
alpha-D-Glucose aldose-ketose-isomerase | alpha-D-glucose <=> beta-D-fructofuranose | intracellular | 5.3.1.5 | CGSHiEE_06495 | -
ATP:D-fructose 1-phosphotransferase | H(+) + ADP + D-fructofuranose 1-phosphate(2-) <=> beta-D-fructofuranose + ATP | intracellular | 2.7.1.3 | CGSHiEE_00750 or CGSHiEE_00760 | -
ATP:D-fructose-1-phosphate 6-phosphotransferase | H(+) + D-fructofuranose 1,6-bisphosphate(4-) + ADP <=> ATP + D-fructofuranose 1-phosphate(2-) | intracellular | 2.7.1.56 | CGSHiEE_00755 or MetaCyc_GJDD_140_MONOMER or MetaCyc_GJDD_141_MONOMER | -
L-Fuculose-1-phosphate lactaldehyde-lyase | (S)-lactaldehyde + glycerone phosphate <=> L-fuculose 1-phosphate(2-) | intracellular | 4.1.2.17 | CGSHiEE_02035 or MetaCyc_GJDD_394_MONOMER or MetaCyc_GJDD_395_MONOMER | -
ATP:L-fuculose 1-phosphotransferase | H(+) + L-fuculose 1-phosphate(2-) + ADP <=> L-fuculose + ATP | intracellular | 2.7.1.51 | CGSHiEE_02045 or MetaCyc_GJDD_396_MONOMER | -
L-fucose aldose-ketose-isomerase | L-fuculose <=> L-fucose | intracellular | 5.3.1.25, 5.3.1.3 | CGSHiEE_02050 or MetaCyc_GJDD_397_MONOMER or MetaCyc_GJDD_398_MONOMER | -
ATP:D-fructose-6-phosphate 1-phosphotransferase | H(+) + D-fructofuranose 1,6-bisphosphate(4-) + ADP <=> ATP + beta-D-fructofuranose 6-phosphate(2-) | intracellular | 2.7.1.11 | CGSHiEE_07055 or CGSHiEE_05925 or MetaCyc_GJDD_1304_MONOMER | -
D-Fructose-1,6-bisphosphate 1-phosphohydrolase | H2O + D-fructofuranose 1,6-bisphosphate(4-) <=> beta-D-fructofuranose 6-phosphate(2-) + phosphate | intracellular | 3.1.3.11 | CGSHiEE_05925 or CGSHiEE_07055 or MetaCyc_GJDD_1106_MONOMER or MetaCyc_GJDD_1652_MONOMER | -
diphosphate:D-fructose-6-phosphate 1-phosphotransferase | H(+) + D-fructofuranose 1,6-bisphosphate(4-) + phosphate <=> diphosphate(3-) + beta-D-fructofuranose 6-phosphate(2-) | intracellular | 2.7.1.90 | CGSHiEE_05925 or CGSHiEE_07055 | -
D-mannose-6-phosphate aldose-ketose-isomerase | beta-D-fructofuranose 6-phosphate(2-) <=> D-mannopyranose 6-phosphate(2-) | intracellular | 5.3.1.8 | MetaCyc_GJDD_99_MONOMER | -
D-mannose 6-phosphate 1,6-phosphomutase | alpha-D-mannose 1-phosphate(2-) <=> D-mannopyranose 6-phosphate(2-) | intracellular | 5.4.2.8 | CGSHiEE_08405 or MetaCyc_GJDD_938_MONOMER | -
GTP:alpha-D-mannose-1-phosphate guanylyltransferase | H(+) + GTP + alpha-D-mannose 1-phosphate(2-) <=> diphosphate(3-) + GDP-alpha-D-mannose | intracellular | 2.7.7.13 | - | -
R03234 | H(+) + NADPH + L-sorbose 1-phosphate <=> D-glucitol 6-phosphate + NADP(+) | intracellular | 1.1.1.- | CGSHiEE_03040 | -
R02438 | L-rhamnofuranose <=> L-rhamnopyranose | intracellular | - | - | -

Genes: CGSHiEE_00370, MetaCyc_GJDD_1517_MONOMER, MetaCyc_GJDD_69_MONOMER, CGSHiEE_08705, MetaCyc_GJDD_1615_MONOMER, MetaCyc_GJDD_1616_MONOMER, CGSHiEE_07055, CGSHiEE_05925, MetaCyc_GJDD_1304_MONOMER, MetaCyc_GJDD_1106_MONOMER, MetaCyc_GJDD_1652_MONOMER, CGSHiEE_00750, CGSHiEE_00760, CGSHiEE_06495, CGSHiEE_08405, MetaCyc_GJDD_938_MONOMER, CGSHiEE_00755, MetaCyc_GJDD_140_MONOMER, MetaCyc_GJDD_141_MONOMER, CGSHiEE_02045, MetaCyc_GJDD_396_MONOMER, CGSHiEE_02035, MetaCyc_GJDD_394_MONOMER, MetaCyc_GJDD_395_MONOMER, CGSHiEE_03040, CGSHiEE_02050, MetaCyc_GJDD_397_MONOMER, MetaCyc_GJDD_398_MONOMER, MetaCyc_GJDD_99_MONOMER

Subsystem: Fructose and mannose metabolism